Reactions with no subsystem in an organism or community that the file does not name
Subsystem of Model Exported from COBRA Toolbox (emilpaulitz/PCM), a genome-scale metabolic model of an organism or community that the file does not name. It holds 70 reactions and 50 genes.

1. glutathione:NAD+ oxidoreductase (R00094), EC 1.8.1.7
   Nicotinamide adenine dinucleotide + 2 Glutathione <-> Nicotinamide adenine dinucleotide - reduced + H+, proton + Glutathione disulfide  (chloroplast)
   Genes: ATTsu_0_3G50300

2. GTP:pyruvate 2-O-phosphotransferase (R00430), EC 2.7.1.40
   Guanosine diphosphate + Phosphoenolpyruvate + H+, proton -> Pyruvate + Guanosine triphosphate  (chloroplast)
   Genes: (ATTsu_0_1G39050 and ATTsu_0_3G32230) or (ATTsu_0_3G32230 and ATTsu_0_5G51890)

3. pyruvate:[dihydrolipoyllysine-residue acetyltransferase]-lipoyllysine 2-oxidoreductase (decarboxylating, acceptor-acetylating) (R01699), EC 1.2.4.1
   Pyruvate + H+, proton + (R)-N6-lipoyl-L-lysyl-[protein] -> CO2, carbon dioxide + (R)-N6-(S8-acetyldihydrolipoyl)-L-lysine residue  (chloroplast)
   Genes: ATTsu_0_1G10080 or ATTsu_0_1G36910 or ATTsu_0_2G33750

4. formate:NADP+ oxidoreductase (R00134), EC 1.17.1.10
   Nicotinamide adenine dinucleotide phosphate + Formate <-> Nicotinamide adenine dinucleotide phosphate - reduced + CO2, carbon dioxide  (chloroplast)
   Note: Evidence and GPR from Uniprot or BRENDA

5. 2-Acetolactate pyruvate-lyase (carboxylating) (R03050), EC 2.2.1.6
   ThPP, Thiamine pyrophosphate + 2-Acetolactate <-> Pyruvate + 2-(alpha-Hydroxyethyl)thiamine diphosphate  (chloroplast)
   Genes: ATTsu_0_3G44400

6. D-alanine:2-oxoglutarate aminotransferase (R01148), EC 2.6.1.21
   alpha-Ketoglutarate, 2-Oxoglutarate + H+, proton + D-Alanine <-> Pyruvate + D-Glutamate  (chloroplast)
   Genes: At5g57850
   Note: Imported from aragem model, gpr from Uniprot

7. glutamate racemase (R00260), EC 5.1.1.3
   Glutamate + H+, proton <-> D-Glutamate  (chloroplast)
   Note: Evidence exists only for production of D-glutamate, so there must be some way to get rid of it

8. (S)-2-Aceto-2-hydroxybutanoate pyruvate-lyase (carboxylating) (R04673), EC 2.2.1.6
   H+, proton + 2-Oxobutanoate + 2-(alpha-Hydroxyethyl)thiamine diphosphate <-> ThPP, Thiamine pyrophosphate + (S)-2-Aceto-2-hydroxybutanoate  (chloroplast)
   Genes: ATTsu_0_3G44400

9. CTP:pyruvate 2-O-phosphotransferase (R00572), EC 2.7.1.40
   Phosphoenolpyruvate + H+, proton + CDP -> Pyruvate + Cytidine triphosphate  (chloroplast)
   Genes: (ATTsu_0_1G39050 and ATTsu_0_3G32230) or (ATTsu_0_3G32230 and ATTsu_0_5G51890)

10. CTP:D-fructose-6-phosphate 1-phosphotransferase (R00767), EC 2.7.1.11
   Cytidine triphosphate + H+, proton + D-Fructose 6-phosphate -> CDP + Fructose 1,6-bisphosphate  (chloroplast)
   Genes: ATTsu_0_2G22240 or ATTsu_0_5G60330

11. UTP:pyruvate 2-O-phosphotransferase (R00659), EC 2.7.1.40
   Uridine diphosphate + Phosphoenolpyruvate + H+, proton -> Pyruvate + Uridine triphosphate  (chloroplast)
   Genes: (ATTsu_0_1G39050 and ATTsu_0_3G32230) or (ATTsu_0_3G32230 and ATTsu_0_5G51890)

12. UTP:D-fructose-6-phosphate 1-phosphotransferase (R00769), EC 2.7.1.11
   Uridine triphosphate + H+, proton + D-Fructose 6-phosphate -> Uridine diphosphate + Fructose 1,6-bisphosphate  (chloroplast)
   Genes: ATTsu_0_2G22240 or ATTsu_0_5G60330

13. ITP:pyruvate 2-O-phosphotransferase (R00724), EC 2.7.1.40
   Phosphoenolpyruvate + 2 H+, proton + IDP -> Pyruvate + ITP  (chloroplast)
   Genes: (ATTsu_0_1G39050 and ATTsu_0_3G32230) or (ATTsu_0_3G32230 and ATTsu_0_5G51890)

14. ITP:D-fructose-6-phosphate 1-phosphotransferase (R00770), EC 2.7.1.11
   ITP + D-Fructose 6-phosphate -> IDP + Fructose 1,6-bisphosphate  (chloroplast)
   Genes: ATTsu_0_2G22240 or ATTsu_0_5G60330

15. dATP:pyruvate 2-O-phosphotransferase (R01138), EC 2.7.1.40
   Phosphoenolpyruvate + H+, proton + dADP -> Pyruvate + dATP  (chloroplast)
   Genes: (ATTsu_0_1G39050 and ATTsu_0_3G32230) or (ATTsu_0_3G32230 and ATTsu_0_5G51890)

16. 5,10-Methenyltetrahydrofolate 5-hydrolase (decyclizing) (R01655), EC 3.5.4.9
   H2O, water + 5,10-Methenyltetrahydrofolate <-> H+, proton + 10-Formyltetrahydrofolate  (chloroplast)
   Genes: ATTsu_0_4G10700

17. beta-D-Glucose 6-phosphate ketol-isomerase (R03321), EC 5.3.1.9
   2 H+, proton + beta-D-glucose 6-phosphate <-> D-Fructose 6-phosphate  (chloroplast)
   Genes: ATTsu_0_4G31750

18. L-glutamate:ferredoxin oxidoreductase (deaminating) (R10086), EC 1.4.7.1
   Ammonia + alpha-Ketoglutarate, 2-Oxoglutarate + 2 H+, proton + 2 Reduced ferredoxin -> H2O, water + Glutamate + 2 Oxidized ferredoxin  (chloroplast)
   Genes: ATTsu_0_2G40330 or ATTsu_0_5G13070 or ATTsu_0_5G52420

19. adenosine-3',5'-bisphosphate 3'-phosphohydrolase (R00188), EC 3.1.3.7, 3.1.3.97
   H2O, water + Adenosine 3',5'-bisphosphate -> Orthophosphate + Adenosine 5-monophosphate  (chloroplast)
   Note: Imported from aragem model, gpr from Uniprot

20. AMP,sulfite:thioredoxin-disulfide oxidoreductase (adenosine-5'-phosphosulfate-forming) (R07176), EC 1.8.4.10
   Adenosine 5-monophosphate + 2 H+, proton + Sulfite + Thioredoxin disulfide -> Adenosine 5-phosphosulfate + Thioredoxin  (chloroplast)
   Note: Evidence and GPR from Uniprot or BRENDA

21. O3-acetyl-L-serine:thiosulfate 2-amino-2-carboxyethyltransferase (reducing, L-cysteine-forming); (R04859), EC 2.5.1.47
   O-Acetyl-L-serine + Thiosulfate + Thioredoxin <-> Acetate + 2 H+, proton + Sulfite + Cysteine + Thioredoxin disulfide  (chloroplast)
   Genes: At2g43750

22. tRNA (N6-dimethylallyladenosine):sulfur-donor,S-adenosyl-L-methionine C2-methylthiotransferase (R10645), EC 2.8.4.3
   Nicotinamide adenine dinucleotide phosphate - reduced + 2 S-Adenosylmethionine + tRNA containing 6-isopentenyladenosine + Sulfur donor <-> Nicotinamide adenine dinucleotide phosphate + Adenosylhomocysteine + L-Methionine + H+, proton + 5'-Deoxyadenosine + 2-Methylthio-N6-dimethylallyladenine in tRNA  (chloroplast)
   Genes: ATTsu_0_4G43670

23. R10646, EC 2.8.4.3
   Nicotinamide adenine dinucleotide phosphate - reduced + S-Adenosylmethionine + tRNA containing 6-isopentenyladenosine + Sulfur donor <-> Nicotinamide adenine dinucleotide phosphate + L-Methionine + 5'-Deoxyadenosine + 2-Thio-N6-dimethylallyladenine in tRNA  (chloroplast)
   Genes: ATTsu_0_4G43670

24. R10647, EC 2.8.4.3
   S-Adenosylmethionine + 2-Thio-N6-dimethylallyladenine in tRNA <-> Adenosylhomocysteine + H+, proton + 2-Methylthio-N6-dimethylallyladenine in tRNA  (chloroplast)
   Genes: ATTsu_0_4G43670

25. ATP:HCO3- phosphotransferase (R10948), EC 6.3.5.5
   Adenosine 5-triphosphate + 2 H+, proton + Bicarbonate -> Adenosine 5-diphosphate + Carboxyphosphate  (chloroplast)
   Genes: ATTsu_0_1G36680 or ATTsu_0_3G36750

26. ADP-glucose:D-fructose 2-alpha-D-glucosyltransferase (R08676), EC 2.4.1.13
   Adenosine 5-diphosphate + H+, proton + Sucrose <-> ADP-Glucose + D-Fructose  (chloroplast)
   Genes: At5g49190
   Note: Evidence and GPR from Uniprot or BRENDA

27. ADP:D-ribose-5-phosphate adenylyltransferase (R01052), EC 2.7.7.35
   Adenosine 5-diphosphate + 3 H+, proton + D-Ribose 5-phosphate -> Orthophosphate + ADP-ribose  (chloroplast)
   Note: Evidence and GPR from Uniprot or BRENDA

28. R10949, EC 6.3.5.5
   Ammonia + Carboxyphosphate -> Orthophosphate + 3 H+, proton + Carbamate  (chloroplast)
   Genes: ATTsu_0_1G36680 or ATTsu_0_3G36750

29. adomet-dependent methyltransferase (aMetMethTr), EC 2.1.1.-
   S-Adenosylmethionine + Tetrahydropteroyltri-L-glutamate <-> Adenosylhomocysteine + H+, proton + 5-Methyltetrahydropteroyltri-L-glutamate  (chloroplast)
   Note: see doi.org/10.1074/jbc.M313250200

30. dGTP:pyruvate 2-O-phosphotransferase (R01858), EC 2.7.1.40
   Phosphoenolpyruvate + 2 H+, proton + dGDP -> Pyruvate + dGTP  (chloroplast)
   Genes: (At1g32440 and At3g22960) or (At3g22960 and At5g52920)

31. ATP:adenylylsulfate 3'-phosphotransferase (R04928), EC 2.7.1.25
   Adenosine 5-triphosphate + H+, proton + Adenylyl selenate -> Adenosine 5-diphosphate + 3'-Phosphoadenylyl selenate  (chloroplast)
   Genes: At2g14750 or At4g39940 or At5g67520
   Note: Imported from aragem model, gpr from Uniprot

32. rxn11637 (R04940)
   Nicotinamide adenine dinucleotide phosphate - reduced + 3'-Phosphoadenylyl selenate -> Nicotinamide adenine dinucleotide phosphate + 5 H+, proton + Selenite + Adenosine 3',5'-bisphosphate  (chloroplast)
   Note: Evidence and GPR from Uniprot or BRENDA

33. NADPH:oxidized-thioredoxin oxidoreductase (R02016), EC 1.8.1.9
   Nicotinamide adenine dinucleotide phosphate - reduced + H+, proton + Thioredoxin disulfide -> Nicotinamide adenine dinucleotide phosphate + Thioredoxin  (chloroplast)
   Genes: At2g41680

34. R12690, EC 2.8.1.2
   [Protein]-S-sulfanyl-L-cysteine + Thioredoxin -> H+, proton + Hydrosulfide + [Protein]-L-cysteine + Thioredoxin disulfide  (chloroplast)
   Note: Evidence and GPR from Uniprot or BRENDA

35. R11227, EC 1.14.15.17
   O2, oxygen + 2 H+, proton + 2 Reduced ferredoxin + Pheophorbide a -> H2O, water + 2 Oxidized ferredoxin + Epoxypheophorbide a  (chloroplast)
   Genes: At3g44880
   Note: Imported from aragem model, gpr from Uniprot

36. L-histidinol:NAD+ oxidoreductase (R01158), EC 1.1.1.23
   H2O, water + 2 Nicotinamide adenine dinucleotide + L-histidinol -> 2 Nicotinamide adenine dinucleotide - reduced + 2 H+, proton + L-Histidine  (chloroplast)
   Genes: At5g63890
   Note: Imported from aragem model, gpr from Uniprot

37. ferredoxin:thioredoxin disulfide oxidoreductase (R09502), EC 1.8.7.2
   2 H+, proton + 2 Reduced ferredoxin + Thioredoxin disulfide -> 2 Oxidized ferredoxin + Thioredoxin  (chloroplast)
   Genes: At2g04700

38. magnesium-protoporphyrin-IX 13-monomethyl ester,NADPH:oxygen oxidoreductase (hydroxylating) (R10068), EC 1.14.13.81
   3 Nicotinamide adenine dinucleotide phosphate - reduced + 3 O2, oxygen + 2 H+, proton + Magnesium protoporphyrin monomethyl ester -> 5 H2O, water + 3 Nicotinamide adenine dinucleotide phosphate + Divinylprotochlorophyllide  (chloroplast)
   Genes: At3g56940
   Note: Imported from aragem model, gpr from Uniprot

39. rxn03005 (R04326), EC 2.1.2.2
   H2O, water + 5,10-Methenyltetrahydrofolate + 5-phosphoribosylglycineamide -> 2 H+, proton + 5,6,7,8-Tetrahydrofolate + 5-phosphoribosyl-formylglycinamide  (chloroplast)
   Genes: At1g31220
   Note: Imported from aragem model, gpr from Uniprot

40. NADH:quinone oxidoreductase (R07358), EC 1.6.5.2, 1.6.5.9
   Nicotinamide adenine dinucleotide - reduced + H+, proton + Quinone -> Nicotinamide adenine dinucleotide + Hydroquinone  (chloroplast)
   Note: Evidence and GPR from Uniprot or BRENDA

41. Alternative NAD(P)H-ubiquinone oxidoreductase (AOX4_quin_h)
   O2, oxygen + 2 Hydroquinone -> 2 H2O, water + 2 Quinone  (chloroplast)
   Genes: At4g22260

42. sucrose alpha-glucohydrolase (R00802), EC 3.2.1.20, 3.2.1.26, 3.2.1.48
   H2O, water + Sucrose -> alpha-D-Glucose + D-Fructose  (chloroplast)
   Genes: At5g22510
   Note: Imported from aragem model, gpr from Uniprot

43. cyanoglycoside glucohydrolase (R04949), EC 3.2.1.21
   H2O, water + Cyanoglycoside -> Glucose + Cyanohydrin  (chloroplast)
   Note: Imported from aragem model, gpr from Uniprot

44. UDPglucose:(S)-4-hydroxymandelonitrile beta-D-glucosyltransferase (R04948), EC 2.4.1.178, 2.4.1.63, 2.4.1.85
   UDP-Glucose + Cyanohydrin -> Uridine diphosphate + H+, proton + Cyanoglycoside  (chloroplast)
   Note: Imported from aragem model, gpr from Uniprot

45. NADPH:quinone oxidoreductase (R07359), EC 1.6.5.10, 1.6.5.2
   Nicotinamide adenine dinucleotide phosphate - reduced + H+, proton + Quinone -> Nicotinamide adenine dinucleotide phosphate + Hydroquinone  (chloroplast)
   Note: Evidence and GPR from Uniprot or BRENDA

46. dimethylallyl-diphosphate:isopentenyl-diphosphate dimethylallylcistransferase (R01659), EC 2.5.1.142, 2.5.1.28, 2.5.1.92
   3 H+, proton + [PR0101] Isopentenyl_diphosphate + Dimethylallyl_diphosphate -> Diphosphate, Pyrophosphate + Neryl diphosphate  (chloroplast)
   Note: Evidence and GPR from Uniprot or BRENDA

47. rxn12008 (R05611), EC 2.5.1.-
   Diphosphate, Pyrophosphate + all-trans-Octaprenyl diphosphate -> [PR0101] Isopentenyl_diphosphate + all-trans-Heptaprenyl diphosphate  (chloroplast)
   Genes: At1g22940 or At1g78510 or At2g18620 or At3g14510 or At3g14530 or At3g14550 or At3g29430 or At3g32040 or At4g36810
   Note: Imported from aragem model, gpr from Uniprot

48. (E)-octaprenyl-diphosphate:isopentenyl-diphosphate octaprenyltranstransferase (R07267), EC 2.5.1.-
   [PR0101] Isopentenyl_diphosphate + all-trans-Octaprenyl diphosphate -> Diphosphate, Pyrophosphate + all-trans-Nonaprenyl diphosphate  (chloroplast)
   Genes: At1g22940 or At1g78510 or At2g18620 or At3g14510 or At3g14530 or At3g14550 or At3g29430 or At3g32040 or At4g36810
   Note: Imported from aragem model, gpr from Uniprot

49. R12638, EC 2.5.1.142, 2.5.1.92
   [PR0101] Isopentenyl_diphosphate + Neryl diphosphate <-> Diphosphate, Pyrophosphate + 2-cis,6-cis-Farnesyl diphosphate  (chloroplast)

50. R12639, EC 2.5.1.142
   [PR0101] Isopentenyl_diphosphate + 2-cis,6-cis-Farnesyl diphosphate <-> Diphosphate, Pyrophosphate + Nerylneryl diphosphate  (chloroplast)

51. PPTT (R05613), EC 2.5.1.-
   [PR0101] Isopentenyl_diphosphate + all-trans-Pentaprenyl diphosphate -> Diphosphate, Pyrophosphate + all-trans-Hexaprenyl diphosphate  (chloroplast)
   Genes: At1g22940 or At1g78510 or At2g18620 or At3g14510 or At3g14530 or At3g14550 or At3g29430 or At3g32040 or At4g36810
   Note: Imported from aragem model, gpr from Uniprot

52. trans-hexaprenyltranstransferase (R05612), EC 2.5.1.-
   [PR0101] Isopentenyl_diphosphate + all-trans-Hexaprenyl diphosphate -> Diphosphate, Pyrophosphate + all-trans-Heptaprenyl diphosphate  (chloroplast)
   Genes: At1g22940 or At1g78510 or At2g18620 or At3g14510 or At3g14530 or At3g14550 or At3g29430 or At3g32040 or At4g36810
   Note: Imported from aragem model, gpr from Uniprot

53. (E)-heptaprenyl-diphosphate:isopentenyl-diphosphate heptaprenyltranstransferase (hepta2octaPP_h)
   [PR0101] Isopentenyl_diphosphate + all-trans-Heptaprenyl diphosphate -> Diphosphate, Pyrophosphate + all-trans-Octaprenyl diphosphate  (chloroplast)
   Genes: At1g22940 or At1g78510 or At2g18620 or At3g14510 or At3g14530 or At3g14550 or At3g29430 or At3g32040 or At4g36810

54. L-glutamine:phenylpyruvate aminotransferase (R01375), EC 2.6.1.64
   Glutamine + H+, proton + Phenylpyruvate <-> Phenylalanine + 2-Oxoglutaramate  (chloroplast)
   Note: Evidence and GPR from Uniprot or BRENDA

55. FADH2:NAD+ oxidoreductase (R09748), EC 1.5.1.36, 1.5.1.37, 1.5.1.45
   Nicotinamide adenine dinucleotide + FADH2 <-> Nicotinamide adenine dinucleotide - reduced + H+, proton + FAD; Flavin adenine dinucleotide  (chloroplast)
   Note: Added for modeling purpose. Some way of activating FAD must be present

56. spontaneous NADH damaging; MNXR117736 (NADH_dmg_h)
   H2O, water + Nicotinamide adenine dinucleotide - reduced + 2 H+, proton -> (6S)-6beta-Hydroxy-1,4,5,6-tetrahydronicotinamide-adenine dinucleotide  (chloroplast)

57. guanosine 3'-diphosphate 5'-triphosphate 5'-phosphohydrolase (R03409), EC 3.6.1.11, 3.6.1.40
   H2O, water + Guanosine 3'-diphosphate 5'-triphosphate <-> Orthophosphate + H+, proton + Guanosine 3',5'-bis(diphosphate)  (chloroplast)
   Note: GPR unknown but connects pppGpp and ppGpp, and for both there is evidence in the chloroplast

58. D-alanine:oxygen oxidoreductase (deaminating) (R05861), EC 1.4.3.19, 1.4.3.3
   H2O, water + O2, oxygen + D-Alanine -> Ammonia + Pyruvate + Hydrogen peroxide  (chloroplast)
   Note: Evidence and GPR from Uniprot or BRENDA

59. spontaneous NADPH damaging; MNXR159750 (NADPH_dmg_h)
   H2O, water + Nicotinamide adenine dinucleotide phosphate - reduced -> (6S)-6beta-Hydroxy-1,4,5,6-tetrahydronicotinamide-adenine dinucleotide phosphate  (chloroplast)

60. L-cysteine:sulfur-acceptor sulfurtransferase (R11528), EC 2.8.1.7
   Cysteine + [Protein]-L-cysteine <-> L-Alanine + [Protein]-S-sulfanyl-L-cysteine  (chloroplast)
   Genes: ATTsu_0_1G17330

61. [enzyme]-S-sulfanylcysteine:sulfur-acceptor sulfurtransferase (R11529), EC 2.8.1.7
   [Protein]-L-cysteine + [Enzyme]-S-sulfanylcysteine <-> [Enzyme]-cysteine + [Protein]-S-sulfanyl-L-cysteine  (chloroplast)
   Genes: ATTsu_0_1G17330

62. R12689, EC 2.8.1.2
   Mercaptopyruvate + [Protein]-L-cysteine -> Pyruvate + H+, proton + [Protein]-S-sulfanyl-L-cysteine  (chloroplast)
   Note: Evidence and GPR from Uniprot or BRENDA

63. 5,10-methylenetetrahydrofolate:NADP+ oxidoreductase (R01220), EC 1.5.1.5
   Nicotinamide adenine dinucleotide phosphate + 5,10-Methylenetetrahydrofolate <-> Nicotinamide adenine dinucleotide phosphate - reduced + 5,10-Methenyltetrahydrofolate  (chloroplast)
   Genes: ATTsu_0_4G10700

64. ATP:Sedoheptulose 7-phosphate 1-phosphotransferase (R01843), EC 2.7.1.11
   Adenosine 5-triphosphate + Sedoheptulose 7-phosphate -> Adenosine 5-diphosphate + H+, proton + Sedoheptulose 1,7-bisphosphate  (chloroplast)
   Genes: ATTsu_0_2G22240 or ATTsu_0_5G60330

65. geranylgeranyl-diphosphate:geranylgeranyl-diphosphate geranylgeranyltransferase (R07916), EC 2.5.1.32
   2 Geranylgeranyl_diphosphate -> 2 Diphosphate, Pyrophosphate + all-trans-Phytoene  (chloroplast)
   Genes: At5g17230
   Note: Imported from aragem model, gpr from Uniprot

66. violaxanthin:ascorbate oxidoreductase (R10055), EC 1.23.5.1
   2 Ascorbate + Violaxanthin -> 2 H2O, water + 2 Dehydroascorbate + Zeaxanthin  (chloroplast)
   Genes: At1g08550
   Note: Imported from aragem model, gpr from Uniprot

67. Fe2+:NAD+ oxidoreductase; (R00092), EC 1.16.1.7
   Nicotinamide adenine dinucleotide - reduced + 2 Fe3+ -> Nicotinamide adenine dinucleotide + H+, proton + 2 Fe2+  (chloroplast)
   Genes: At5g49740
   Note: Imported from aragem model, gpr from Uniprot

68. R07510, EC 1.14.99.-
   15-cis-Phytoene + 2 Plastoquinone-9 -> 9,9'-dicis-zeta-Carotene + 2 Plastoquinol-9  (chloroplast)
   Genes: At3g63520 or At4g19170
   Note: Imported from aragem model, gpr from Uniprot; Modified to account for stoichiometry; Mechanism unknown

69. valine:(S)-3-methyl-2-oxopentanoate aminotransferase (R02200), EC 2.6.1.32
   L-Valine + (S)-3-Methyl-2-oxopentanoic acid -> H+, proton + 3-Methyl-2-oxobutanoate + L-Isoleucine  (chloroplast)
   Note: Evidence and GPR from Uniprot or BRENDA

70. 2-acetolactate methylmutase (R03052), EC 5.4.99.3
   2-Acetolactate -> 3-Hydroxy-3-methyl-2-oxobutanoic acid  (chloroplast)
   Note: Evidence and GPR from Uniprot or BRENDA